Pathway: Base excision repair - Bacillus sp. HBCD-sjtu
KEGG pathway bahb03410
Organism: Bacillus sp. HBCD-sjtu (Prokaryotes > Bacteria > Bacilli > Bacillus)
Genes are placed on KEGG's reference pathway by orthology. The organism may not use every step.
Only part of this genome's gene assignments is listed here.
Class: Genetic Information Processing > Replication and repair

[Genes]
- xth (CU648_04975): exodeoxyribonuclease III [K01142; EC 3.1.11.2]
- CU648_16895: DNA-3-methyladenine glycosylase 2 family protein [K01247; EC 3.2.2.21]
- mutY (CU648_17085): A/G-specific adenine glycosylase [K03575; EC 3.2.2.31]
- recJ (CU648_08565): single-stranded-DNA-specific exonuclease [K07462; EC 3.1.-.-]
- nth (CU648_22700): endonuclease III [K10773; EC 3.2.2.-, 4.2.99.18]
